Pathway: Biosynthesis of secondary metabolites - Microbulbifer sp. THAF38 (part 3 of 3)
KEGG pathway mict01110
Organism: Microbulbifer sp. THAF38 (Prokaryotes > Bacteria > other Gammaproteobacteria > Microbulbifer)
Projected from a reference pathway through KEGG orthologs, so not all of it need apply to this organism.

## Further reactions
Phosphatidylcholine <=> (9Z,12Z,15Z)-Octadecatrienoic acid. Phosphatidylcholine + H2O <=> 2-Acyl-sn-glycero-3-phosphocholine + (9Z,12Z,15Z)-Octadecatrienoic acid (R07860, EC 3.1.1.32). Catalysed by phospholipase A1/A2: pldA.
ADP <=> ATP. ATP + NDP <=> ADP + Nucleoside triphosphate (R00331, EC 2.7.4.6). Catalysed by nucleoside-diphosphate kinase: ndk (FIU95_04670).
L-Glutamate 5-semialdehyde <=> L-Glutamyl 5-phosphate. L-Glutamate 5-semialdehyde + Orthophosphate + NADP+ <=> L-Glutamyl 5-phosphate + NADPH + H+ (R03313, EC 1.2.1.41). Catalysed by glutamate-5-semialdehyde dehydrogenase: proA (FIU95_16510).
N-Acetyl-L-glutamate 5-semialdehyde <=> N-Acetyl-L-glutamate 5-phosphate. N-Acetyl-L-glutamate 5-semialdehyde + Orthophosphate + NADP+ <=> N-Acetyl-L-glutamate 5-phosphate + NADPH + H+ (R03443, EC 1.2.1.38). Catalysed by N-acetyl-gamma-glutamyl-phosphate reductase: argC (FIU95_02180).
sn-Glycerol 3-phosphate <=> Glycerone phosphate. sn-Glycerol 3-phosphate + NAD+ <=> Glycerone phosphate + NADH + H+ (R00842, EC 1.1.1.94). Catalysed by glycerol-3-phosphate dehydrogenase (NAD(P)+): gpsA (FIU95_15050).
sn-Glycerol 3-phosphate <=> Glycerone phosphate. sn-Glycerol 3-phosphate + NADP+ <=> Glycerone phosphate + NADPH + H+ (R00844, EC 1.1.1.94). Catalysed by glycerol-3-phosphate dehydrogenase (NAD(P)+): gpsA.
sn-Glycerol 3-phosphate <=> Glycerone phosphate. sn-Glycerol 3-phosphate + FAD <=> Glycerone phosphate + FADH2 (R00848, EC 1.1.5.3). Catalysed by glycerol-3-phosphate dehydrogenase: glpD (FIU95_04090).
D-Ribulose 5-phosphate <=> D-Xylulose 5-phosphate (R01529, EC 5.1.3.1). Catalysed by ribulose-phosphate 3-epimerase: rpe (FIU95_02020).
2-Polyprenyl-6-methoxyphenol <=> 2-Polyprenyl-6-methoxy-1,4-benzoquinone. 2-Polyprenyl-6-methoxyphenol + Oxygen <=> 2-Polyprenyl-6-methoxy-1,4-benzoquinone + H2O (R08773, EC 1.14.13.-). Catalysed by 2-octaprenyl-6-methoxyphenol hydroxylase: ubiH.
2-Polyprenyl-6-methoxy-1,4-benzoquinone <=> 2-Polyprenyl-3-methyl-6-methoxy-1,4-benzoquinone. 2-Polyprenyl-6-methoxy-1,4-benzoquinone + S-Adenosyl-L-methionine <=> 2-Polyprenyl-3-methyl-6-methoxy-1,4-benzoquinone + S-Adenosyl-L-homocysteine (R08774). Catalysed by demethylmenaquinone methyltransferase / 2-methoxy-6-polyprenyl-1,4-benzoquinol methylase: ubiE3.
2-Polyprenyl-3-methyl-6-methoxy-1,4-benzoquinone <=> 2-Polyprenyl-3-methyl-5-hydroxy-6-methoxy-1,4-benzoquinone. 2-Polyprenyl-3-methyl-6-methoxy-1,4-benzoquinone + Reduced acceptor + Oxygen <=> 2-Polyprenyl-3-methyl-5-hydroxy-6-methoxy-1,4-benzoquinone + Acceptor + H2O (R08775, EC 1.14.13.-). Catalysed by 3-demethoxyubiquinol 3-hydroxylase: coq7.
D-Fructose 6-phosphate <=> D-Fructose 1,6-bisphosphate. ATP + D-Fructose 6-phosphate <=> ADP + D-Fructose 1,6-bisphosphate (R00756, EC 2.7.1.11). Catalysed by ATP-dependent phosphofructokinase / diphosphate-dependent phosphofructokinase: pfp (FIU95_16580).
D-Fructose 1,6-bisphosphate <=> Glycerone phosphate + D-Glyceraldehyde 3-phosphate (R01068, EC 4.1.2.13). Catalysed by fructose-bisphosphate aldolase, class I: fda1 (FIU95_05965); fructose-bisphosphate aldolase, class II: fda2 (FIU95_19530).
D-Glyceraldehyde 3-phosphate <=> Glycerone phosphate (R01015, EC 5.3.1.1). Catalysed by triosephosphate isomerase (TIM): tpiA (FIU95_16990).
D-Glyceraldehyde 3-phosphate <=> 3-Phospho-D-glyceroyl phosphate. D-Glyceraldehyde 3-phosphate + Orthophosphate + NAD+ <=> 3-Phospho-D-glyceroyl phosphate + NADH + H+ (R01061, EC 1.2.1.12). Catalysed by glyceraldehyde 3-phosphate dehydrogenase (phosphorylating): gap1 (FIU95_08795), gap3 (FIU95_16155).
D-Glyceraldehyde 3-phosphate + D-Fructose 6-phosphate <=> D-Erythrose 4-phosphate + D-Xylulose 5-phosphate. D-Fructose 6-phosphate + D-Glyceraldehyde 3-phosphate <=> D-Erythrose 4-phosphate + D-Xylulose 5-phosphate (R01067, EC 2.2.1.1). Catalysed by transketolase: tktA (FIU95_20340).
D-Glyceraldehyde 3-phosphate + Sedoheptulose 7-phosphate <=> D-Xylulose 5-phosphate + D-Ribose 5-phosphate. Sedoheptulose 7-phosphate + D-Glyceraldehyde 3-phosphate <=> D-Ribose 5-phosphate + D-Xylulose 5-phosphate (R01641, EC 2.2.1.1). Catalysed by transketolase: tktA.
D-Ribose 5-phosphate <=> 5-Phospho-alpha-D-ribose 1-diphosphate. ATP + D-Ribose 5-phosphate <=> AMP + 5-Phospho-alpha-D-ribose 1-diphosphate (R01049, EC 2.7.6.1). Catalysed by ribose-phosphate pyrophosphokinase: prs1 (FIU95_00305), prs2 (FIU95_16020).
D-Ribose 5-phosphate <=> D-Ribulose 5-phosphate (R01056, EC 5.3.1.6). Catalysed by ribose 5-phosphate isomerase A: rpiA (FIU95_19230).
D-Glyceraldehyde 3-phosphate + Sedoheptulose 7-phosphate <=> D-Erythrose 4-phosphate + D-Fructose 6-phosphate. Sedoheptulose 7-phosphate + D-Glyceraldehyde 3-phosphate <=> D-Erythrose 4-phosphate + D-Fructose 6-phosphate (R08575, EC 2.2.1.2). Catalysed by transaldolase: talB (FIU95_04080).
D-Fructose 6-phosphate <=> D-Fructose 1,6-bisphosphate. Diphosphate + D-Fructose 6-phosphate <=> Orthophosphate + D-Fructose 1,6-bisphosphate (R00764, EC 2.7.1.90). Catalysed by ATP-dependent phosphofructokinase / diphosphate-dependent phosphofructokinase: pfp.
2-Oxoadipate <=> Glutaryl-CoA. 2-Oxoadipate + CoA + NAD+ <=> Glutaryl-CoA + CO2 + NADH + H+ (R01933, EC 1.2.1.-). Catalysed by dihydrolipoyl dehydrogenase: lpd; 2-oxoglutarate dehydrogenase E2 component (dihydrolipoamide succinyltransferase): sucB.
Glutaryl-CoA <=> Crotonoyl-CoA. Glutaryl-CoA + Electron-transferring flavoprotein <=> Crotonoyl-CoA + Reduced electron-transferring flavoprotein + CO2 (R02488, EC 1.3.8.6). Catalysed by glutaryl-CoA dehydrogenase: acdA1 (FIU95_10945).
Indole <=> L-Tryptophan. L-Serine + Indole <=> L-Tryptophan + H2O (R00674, EC 4.2.1.20). Catalysed by tryptophan synthase alpha chain: trpA; tryptophan synthase beta chain: trpB.
L-Arginine <=> Agmatine. L-Arginine <=> Agmatine + CO2 (R00566, EC 4.1.1.19). Catalysed by arginine decarboxylase: adiA (FIU95_08240); arginine decarboxylase: speA1 (FIU95_01450), speA2 (FIU95_16335).
Agmatine <=> N-Carbamoylputrescine. Agmatine + H2O <=> N-Carbamoylputrescine + Ammonia (R01416, EC 3.5.3.12). Catalysed by agmatine deiminase: aguA (FIU95_18095).
Agmatine <=> N1-[(S)-3-amino-3-carboxypropyl]agmatine. N1-[(S)-3-amino-3-carboxypropyl]agmatine + NADP+ + H2O <=> Agmatine + L-Aspartate 4-semialdehyde + NADPH + H+ (R13291, EC 1.5.1.55). Catalysed by carboxyaminopropylagmatine dehydrogenase: FIU95_01445.
N1-[(S)-3-amino-3-carboxypropyl]agmatine <=> N1-(3-Aminopropyl)agmatine. N1-[(S)-3-amino-3-carboxypropyl]agmatine <=> N1-(3-Aminopropyl)agmatine + CO2 (R13284, EC 4.1.1.127). Catalysed by carboxyaminopropylagmatine decarboxylase: nspC (FIU95_01440).
N1-(3-Aminopropyl)agmatine <=> Spermidine. N1-(3-Aminopropyl)agmatine + H2O <=> Spermidine + Urea (R10347, EC 3.5.3.24). Catalysed by N1-aminopropylagmatine ureohydrolase: FIU95_01435.
Prephenate <=> 3-(4-Hydroxyphenyl)pyruvate. Prephenate + NAD+ <=> 3-(4-Hydroxyphenyl)pyruvate + CO2 + NADH + H+ (R01728, EC 1.3.1.12). Catalysed by cyclohexadieny/prephenate dehydrogenase / 3-phosphoshikimate 1-carboxyvinyltransferase: aroA.
Isocitrate <=> Oxalosuccinate. Isocitrate + NADP+ <=> Oxalosuccinate + NADPH + H+ (R01899, EC 1.1.1.42). Catalysed by isocitrate dehydrogenase: icd (FIU95_09290).
Oxalosuccinate <=> 2-Oxoglutarate. Oxalosuccinate <=> 2-Oxoglutarate + CO2 (R00268, EC 1.1.1.42). Catalysed by isocitrate dehydrogenase: icd.
(S)-Malate <=> Fumarate. (S)-Malate <=> Fumarate + H2O (R01082, EC 4.2.1.2). Catalysed by fumarate hydratase, class I: fumB (FIU95_05770); fumarate hydratase, class II: fumC (FIU95_13230).
D-Glucose 1-phosphate <=> alpha-D-Glucose 6-phosphate (R00959, EC 5.4.2.2). Catalysed by phosphomannomutase / phosphoglucomutase: algC2.
alpha-D-Glucose 6-phosphate <=> beta-D-Glucose 6-phosphate (R02739, EC 5.3.1.9). Catalysed by glucose-6-phosphate isomerase: pgi (FIU95_04555).
beta-D-Glucose 6-phosphate <=> D-Glucono-1,5-lactone 6-phosphate. beta-D-Glucose 6-phosphate + NADP+ <=> D-Glucono-1,5-lactone 6-phosphate + NADPH + H+ (R02736, EC 1.1.1.363, 1.1.1.49). Catalysed by glucose-6-phosphate 1-dehydrogenase: zwf (FIU95_16170).
D-Glucono-1,5-lactone 6-phosphate <=> 6-Phospho-D-gluconate. D-Glucono-1,5-lactone 6-phosphate + H2O <=> 6-Phospho-D-gluconate (R02035, EC 3.1.1.31). Catalysed by 6-phosphogluconolactonase: pgl (FIU95_16165).
6-Phospho-D-gluconate <=> D-Ribulose 5-phosphate. 6-Phospho-D-gluconate + NADP+ <=> D-Ribulose 5-phosphate + CO2 + NADPH + H+ (R01528, EC 1.1.1.44). Catalysed by 6-phosphogluconate dehydrogenase: gndA (FIU95_06910).
6-Phospho-D-gluconate <=> D-Ribulose 5-phosphate. 6-Phospho-D-gluconate + NAD+ <=> D-Ribulose 5-phosphate + CO2 + NADH + H+ (R10221, EC 1.1.1.343). Catalysed by 6-phosphogluconate dehydrogenase: gndA.
beta-D-Glucose 6-phosphate <=> D-Glucono-1,5-lactone 6-phosphate. beta-D-Glucose 6-phosphate + NAD+ <=> D-Glucono-1,5-lactone 6-phosphate + NADH + H+ (R10907, EC 1.1.1.363). Catalysed by glucose-6-phosphate 1-dehydrogenase: zwf.
alpha-D-Glucose 6-phosphate <=> beta-D-Fructose 6-phosphate (R02740, EC 5.3.1.9). Catalysed by glucose-6-phosphate isomerase: pgi.
alpha-D-Glucose 6-phosphate <=> D-Fructose 6-phosphate (R13199, EC 5.3.1.9). Catalysed by glucose-6-phosphate isomerase: pgi.
D-Glucose 1-phosphate <=> D-Glucose 6-phosphate (R08639, EC 5.4.2.2). Catalysed by phosphomannomutase / phosphoglucomutase: algC2.
D-Glucose 6-phosphate <=> D-Glucose. ATP + D-Glucose <=> ADP + D-Glucose 6-phosphate (R00299, EC 2.7.1.2). Catalysed by glucokinase: glk (FIU95_18630).
D-Glucono-1,5-lactone <=> D-Gluconic acid. D-Glucono-1,5-lactone + H2O <=> D-Gluconic acid (R01519, EC 3.1.1.17). Catalysed by gluconolactonase: gnl1 (FIU95_05825), gnl2 (FIU95_11080).
D-Glucose 6-phosphate <=> D-Fructose 6-phosphate (R00771, EC 5.3.1.9). Catalysed by glucose-6-phosphate isomerase: pgi.
1D-myo-Inositol 3-phosphate <=> myo-Inositol. 1D-myo-Inositol 3-phosphate + H2O <=> myo-Inositol + Orthophosphate (R01187, EC 3.1.3.25). Catalysed by myo-inositol-1(or 4)-monophosphatase: suhB (FIU95_04620).
Starch <=> Maltose + Dextrin. Starch <=> Dextrin + Maltose (R02112, EC 3.2.1.1). Catalysed by alpha-amylase: amy (FIU95_18500), malS (FIU95_18590).
Maltodextrin <=> Maltose. Maltodextrin + H2O <=> Maltose (R11262, EC 3.2.1.1). Catalysed by alpha-amylase: amy, malS.
alpha,alpha-Trehalose <=> D-Glucose. alpha,alpha-Trehalose + Orthophosphate <=> D-Glucose + beta-D-Glucose 1-phosphate (R02727, EC 2.4.1.64). Catalysed by alpha,alpha-trehalose phosphorylase: treP (FIU95_12175).
L-Homoserine <=> O-Succinyl-L-homoserine. Succinyl-CoA + L-Homoserine <=> CoA + O-Succinyl-L-homoserine (R01777, EC 2.3.1.46). Catalysed by homoserine O-acetyltransferase/O-succinyltransferase: metX (FIU95_00905).
Succinate <=> Succinyl-CoA. ATP + Succinate + CoA <=> ADP + Orthophosphate + Succinyl-CoA (R00405, EC 6.2.1.5). Catalysed by succinyl-CoA synthetase alpha subunit: sucD (FIU95_15250); succinyl-CoA synthetase beta subunit: sucC (FIU95_15255).
Succinate <=> Fumarate. Quinone + Succinate <=> Hydroquinone + Fumarate (R02164, EC 1.3.5.1). Catalysed by succinate dehydrogenase flavoprotein subunit: sdhA (FIU95_15280); succinate dehydrogenase iron-sulfur subunit: sdhB (FIU95_15275); succinate dehydrogenase cytochrome b subunit: sdhC (FIU95_15290); succinate dehydrogenase membrane anchor subunit: sdhD (FIU95_15285).
L-Threonine <=> 2-Oxobutanoate. L-Threonine <=> 2-Oxobutanoate + Ammonia (R00996, EC 4.3.1.19). Catalysed by threonine dehydratase: tdcB, ilvA.
beta-Citronellol <=> (R)-(+)-Citronellal. beta-Citronellol + NAD+ <=> (R)-(+)-Citronellal + NADH + H+ (R10125, EC 1.1.1.-). Catalysed by citronellol/citronellal dehydrogenase: fadH1 (FIU95_11160); citronellol/citronellal dehydrogenase: budC (FIU95_20090).
Penicillin <=> 6-Aminopenicillanate. Penicillin + H2O <=> Carboxylate + 6-Aminopenicillanate (R02170, EC 3.5.1.11). Catalysed by penicillin G amidase: quiP (FIU95_05035), acyII (FIU95_09370).
Fe-coproporphyrin III <=> Coproporphyrin III. Fe-coproporphyrin III + 2 H+ <=> Coproporphyrin III + Fe2+ (R11329, EC 4.99.1.9). Catalysed by protoporphyrin/coproporphyrin ferrochelatase: hemH.
Aminofructose 6-phosphate <=> Iminoerythrose 4-phosphate. Aminofructose 6-phosphate + D-Ribose 5-phosphate <=> Iminoerythrose 4-phosphate + Sedoheptulose 7-phosphate (R06590, EC 2.2.1.1). Catalysed by transketolase: tktA.
AMP <=> ADP. ATP + AMP <=> 2 ADP (R00127, EC 2.7.4.3). Catalysed by adenylate kinase: adk (FIU95_06750).
IMP <=> 1-(5'-Phosphoribosyl)-5-formamido-4-imidazolecarboxamide. IMP + H2O <=> 1-(5'-Phosphoribosyl)-5-formamido-4-imidazolecarboxamide (R01127, EC 3.5.4.10). Catalysed by phosphoribosylaminoimidazolecarboxamide formyltransferase / IMP cyclohydrolase: purH (FIU95_02070).
IMP <=> Xanthosine 5'-phosphate. IMP + NAD+ + H2O <=> Xanthosine 5'-phosphate + NADH + H+ (R01130, EC 1.1.1.205). Catalysed by IMP dehydrogenase: guaB (FIU95_06165).
Xanthosine 5'-phosphate <=> Xanthosine. Xanthosine 5'-phosphate + H2O <=> Xanthosine + Orthophosphate (R02719, EC 3.1.3.5). Catalysed by 5'-nucleotidase: FIU95_09140, FIU95_11310.
L-Asparagine <=> L-Aspartate. L-Asparagine + H2O <=> L-Aspartate + Ammonia (R00485, EC 3.5.1.1). Catalysed by L-asparaginase: ansA (FIU95_06450).
Sulfate <=> Adenylyl sulfate. ATP + Sulfate <=> Diphosphate + Adenylyl sulfate (R00529, EC 2.7.7.4). Catalysed by sulfate adenylyltransferase: sat (FIU95_15780).
N-Acetylornithine <=> L-Ornithine. N-Acetylornithine + H2O <=> Acetate + L-Ornithine (R00669, EC 3.5.1.16). Catalysed by acetylornithine deacetylase: argE (FIU95_19045).
Ethanol <=> Acetaldehyde. Ethanol + NADP+ <=> Acetaldehyde + NADPH + H+ (R00746, EC 1.1.1.2). Catalysed by alcohol/geraniol dehydrogenase (NADP+): ahr (FIU95_07485).
Ethanol <=> Acetaldehyde. Ethanol + NAD+ <=> Acetaldehyde + NADH + H+ (R00754, EC 1.1.1.1). Catalysed by S-(hydroxymethyl)glutathione dehydrogenase / alcohol dehydrogenase: frmA (FIU95_17590).
5-Phosphoribosylamine <=> 5-Phospho-alpha-D-ribose 1-diphosphate. 5-Phosphoribosylamine + Diphosphate + L-Glutamate <=> L-Glutamine + 5-Phospho-alpha-D-ribose 1-diphosphate + H2O (R01072, EC 2.4.2.14). Catalysed by amidophosphoribosyltransferase: purF (FIU95_14550).
L-Leucine <=> 4-Methyl-2-oxopentanoate. L-Leucine + H2O + NAD+ <=> 4-Methyl-2-oxopentanoate + Ammonia + NADH + H+ (R01088, EC 1.4.1.9). Catalysed by leucine dehydrogenase: ldh.
L-Leucine <=> 4-Methyl-2-oxopentanoate. L-Leucine + 2-Oxoglutarate <=> 4-Methyl-2-oxopentanoate + L-Glutamate (R01090, EC 2.6.1.42). Catalysed by branched-chain amino acid aminotransferase: ilvE1, ilvE2.
Butanoyl-CoA <=> Crotonoyl-CoA. Butanoyl-CoA + NAD+ <=> Crotonoyl-CoA + NADH + H+ (R01171, EC 1.3.1.44). Catalysed by enoyl-[acyl-carrier protein] reductase / trans-2-enoyl-CoA reductase (NAD+): FIU95_03885.
Butanoyl-CoA <=> Crotonoyl-CoA. Butanoyl-CoA + FAD <=> FADH2 + Crotonoyl-CoA (R01175, EC 1.3.8.7). Catalysed by acyl-CoA dehydrogenase: acdA3 (FIU95_11185), FIU95_11985, bbsG (FIU95_14780).
beta-D-Glucose <=> beta-D-Glucose 6-phosphate. ATP + beta-D-Glucose <=> ADP + beta-D-Glucose 6-phosphate (R01600, EC 2.7.1.2). Catalysed by glucokinase: glk.
Apo-[acyl-carrier protein] <=> Acyl-carrier protein. CoA + Apo-[acyl-carrier protein] <=> Adenosine 3',5'-bisphosphate + Acyl-carrier protein (R01625, EC 2.7.8.7). Catalysed by holo-[acyl-carrier protein] synthase: acpS (FIU95_06725); enterobactin synthetase component D / holo-[acyl-carrier protein] synthase: npt.
alpha-D-Glucose <=> alpha-D-Glucose 6-phosphate. ATP + alpha-D-Glucose <=> ADP + alpha-D-Glucose 6-phosphate (R01786, EC 2.7.1.2). Catalysed by glucokinase: glk.
(S)-3-Hydroxybutanoyl-CoA <=> Acetoacetyl-CoA. (S)-3-Hydroxybutanoyl-CoA + NAD+ <=> Acetoacetyl-CoA + NADH + H+ (R01975, EC 1.1.1.35). Catalysed by 3-hydroxyacyl-CoA dehydrogenase / enoyl-CoA hydratase / 3-hydroxybutyryl-CoA epimerase: fadJ (FIU95_19265); 3-hydroxyacyl-CoA dehydrogenase / enoyl-CoA hydratase / 3-hydroxybutyryl-CoA epimerase / enoyl-CoA isomerase: fadB2 (FIU95_13050).
N-Acetylornithine <=> N-Acetyl-L-glutamate 5-semialdehyde. N-Acetylornithine + 2-Oxoglutarate <=> N-Acetyl-L-glutamate 5-semialdehyde + L-Glutamate (R02283, EC 2.6.1.11). Catalysed by acetylornithine/N-succinyldiaminopimelate aminotransferase: argD (FIU95_15090).
Prunasin <=> Mandelonitrile. Prunasin + H2O <=> Mandelonitrile + D-Glucose (R02558, EC 3.2.1.21). Catalysed by beta-glucosidase: bglX.
Prunasin <=> Amygdalin. Prunasin + D-Glucose <=> Amygdalin + H2O (R02985, EC 3.2.1.21). Catalysed by beta-glucosidase: bglX.
(S)-3-Hydroxybutanoyl-CoA <=> Crotonoyl-CoA. (S)-3-Hydroxybutanoyl-CoA <=> Crotonoyl-CoA + H2O (R03026, EC 4.2.1.17). Catalysed by 3-hydroxyacyl-CoA dehydrogenase / enoyl-CoA hydratase / 3-hydroxybutyryl-CoA epimerase: fadJ; 3-hydroxyacyl-CoA dehydrogenase / enoyl-CoA hydratase / 3-hydroxybutyryl-CoA epimerase / enoyl-CoA isomerase: fadB2.
(S)-2-Methylbutanoyl-CoA <=> 2-Methylbut-2-enoyl-CoA. (S)-2-Methylbutanoyl-CoA + Acceptor <=> 2-Methylbut-2-enoyl-CoA + Reduced acceptor (R03172, EC 1.3.8.7). Catalysed by acyl-CoA dehydrogenase: acdA3, FIU95_11985, bbsG.
Links (S)-2-Methylbutanoyl-CoA and CoA. (S)-2-Methylbutanoyl-CoA + Enzyme N6-(dihydrolipoyl)lysine <=> CoA + [Dihydrolipoyllysine-residue (2-methylpropanoyl)transferase] S-(2-methylbutanoyl)dihydrolipoyllysine (R03174, EC 2.3.1.168). Catalysed by 2-oxoisovalerate dehydrogenase E2 component (dihydrolipoyl transacylase): pdhC (FIU95_20950).
5-Phosphoribosylamine <=> 5'-Phosphoribosylglycinamide. ATP + 5-Phosphoribosylamine + Glycine <=> ADP + Orthophosphate + 5'-Phosphoribosylglycinamide (R04144, EC 6.3.4.13). Catalysed by phosphoribosylamine---glycine ligase: purD (FIU95_02065).
5'-Phosphoribosylglycinamide <=> 5'-Phosphoribosyl-N-formylglycinamide. 10-Formyltetrahydrofolate + 5'-Phosphoribosylglycinamide <=> Tetrahydrofolate + 5'-Phosphoribosyl-N-formylglycinamide (R04325, EC 2.1.2.2). Catalysed by phosphoribosylglycinamide formyltransferase 1: purN (FIU95_05725).
5'-Phosphoribosyl-N-formylglycinamide <=> 2-(Formamido)-N1-(5'-phosphoribosyl)acetamidine. ATP + 5'-Phosphoribosyl-N-formylglycinamide + L-Glutamine + H2O <=> ADP + Orthophosphate + 2-(Formamido)-N1-(5'-phosphoribosyl)acetamidine + L-Glutamate (R04463, EC 6.3.5.3). Catalysed by phosphoribosylformylglycinamidine synthase: purL (FIU95_15190).
2-(Formamido)-N1-(5'-phosphoribosyl)acetamidine <=> Aminoimidazole ribotide. ATP + 2-(Formamido)-N1-(5'-phosphoribosyl)acetamidine <=> ADP + Orthophosphate + Aminoimidazole ribotide (R04208, EC 6.3.3.1). Catalysed by phosphoribosylformylglycinamidine cyclo-ligase: purM (FIU95_05730).
Aminoimidazole ribotide <=> 5-Carboxyamino-1-(5-phospho-D-ribosyl)imidazole. ATP + Aminoimidazole ribotide + HCO3- <=> ADP + Orthophosphate + 5-Carboxyamino-1-(5-phospho-D-ribosyl)imidazole (R07404, EC 6.3.4.18). Catalysed by 5-(carboxyamino)imidazole ribonucleotide synthase: purK (FIU95_17460).
5-Carboxyamino-1-(5-phospho-D-ribosyl)imidazole <=> 1-(5-Phospho-D-ribosyl)-5-amino-4-imidazolecarboxylate (R07405, EC 5.4.99.18). Catalysed by 5-(carboxyamino)imidazole ribonucleotide mutase: purE (FIU95_17465).
1-(5-Phospho-D-ribosyl)-5-amino-4-imidazolecarboxylate <=> 1-(5'-Phosphoribosyl)-5-amino-4-(N-succinocarboxamide)-imidazole. ATP + 1-(5-Phospho-D-ribosyl)-5-amino-4-imidazolecarboxylate + L-Aspartate <=> ADP + Orthophosphate + 1-(5'-Phosphoribosyl)-5-amino-4-(N-succinocarboxamide)-imidazole (R04591, EC 6.3.2.6). Catalysed by phosphoribosylaminoimidazole-succinocarboxamide synthase: purC (FIU95_03730).
1-(5'-Phosphoribosyl)-5-amino-4-(N-succinocarboxamide)-imidazole <=> 1-(5'-Phosphoribosyl)-5-amino-4-imidazolecarboxamide. 1-(5'-Phosphoribosyl)-5-amino-4-(N-succinocarboxamide)-imidazole <=> Fumarate + 1-(5'-Phosphoribosyl)-5-amino-4-imidazolecarboxamide (R04559, EC 4.3.2.2). Catalysed by adenylosuccinate lyase: purB (FIU95_09270).
1-(5'-Phosphoribosyl)-5-amino-4-imidazolecarboxamide <=> 1-(5'-Phosphoribosyl)-5-formamido-4-imidazolecarboxamide. 10-Formyltetrahydrofolate + 1-(5'-Phosphoribosyl)-5-amino-4-imidazolecarboxamide <=> Tetrahydrofolate + 1-(5'-Phosphoribosyl)-5-formamido-4-imidazolecarboxamide (R04560, EC 2.1.2.3). Catalysed by phosphoribosylaminoimidazolecarboxamide formyltransferase / IMP cyclohydrolase: purH.
(2S,3S)-3-Hydroxy-2-methylbutanoyl-CoA <=> 2-Methylacetoacetyl-CoA. (2S,3S)-3-Hydroxy-2-methylbutanoyl-CoA + NAD+ <=> 2-Methylacetoacetyl-CoA + NADH + H+ (R04203, EC 1.1.1.35). Catalysed by 3-hydroxyacyl-CoA dehydrogenase / enoyl-CoA hydratase / 3-hydroxybutyryl-CoA epimerase: fadJ; 3-hydroxyacyl-CoA dehydrogenase / enoyl-CoA hydratase / 3-hydroxybutyryl-CoA epimerase / enoyl-CoA isomerase: fadB2.
(2S,3S)-3-Hydroxy-2-methylbutanoyl-CoA <=> 2-Methylbut-2-enoyl-CoA. (2S,3S)-3-Hydroxy-2-methylbutanoyl-CoA <=> 2-Methylbut-2-enoyl-CoA + H2O (R04204, EC 4.2.1.17). Catalysed by 3-hydroxyacyl-CoA dehydrogenase / enoyl-CoA hydratase / 3-hydroxybutyryl-CoA epimerase: fadJ; 3-hydroxyacyl-CoA dehydrogenase / enoyl-CoA hydratase / 3-hydroxybutyryl-CoA epimerase / enoyl-CoA isomerase: fadB2.
2-Octaprenyl-6-methoxy-1,4-benzoquinone <=> 2-Octaprenyl-3-methyl-6-methoxy-1,4-benzoquinone. 2-Octaprenyl-6-methoxy-1,4-benzoquinone + S-Adenosyl-L-methionine <=> 2-Octaprenyl-3-methyl-6-methoxy-1,4-benzoquinone + S-Adenosyl-L-homocysteine (R04990). Catalysed by demethylmenaquinone methyltransferase / 2-methoxy-6-polyprenyl-1,4-benzoquinol methylase: ubiE3.
2-Octaprenyl-3-methyl-5-hydroxy-6-methoxy-1,4-benzoquinone <=> Ubiquinone-8. 2-Octaprenyl-3-methyl-5-hydroxy-6-methoxy-1,4-benzoquinone + S-Adenosyl-L-methionine <=> Ubiquinone-8 + S-Adenosyl-L-homocysteine (R05614, EC 2.1.1.64). Catalysed by 2-polyprenyl-6-hydroxyphenyl methylase / 3-demethylubiquinone-9 3-methyltransferase: ubiG.
Lathosterol <=> 7-Dehydrocholesterol. Lathosterol + 2 Ferrocytochrome b5 + Oxygen + 2 H+ <=> 7-Dehydrocholesterol + 2 Ferricytochrome b5 + 2 H2O (R07215, EC 1.14.19.20). Catalysed by Delta7-sterol 5-desaturase: FIU95_03565.
UDP-glucose <=> D-Glucose 1-phosphate. UTP + D-Glucose 1-phosphate <=> Diphosphate + UDP-glucose (R00289, EC 2.7.7.9). Catalysed by UTP--glucose-1-phosphate uridylyltransferase: gtaB (FIU95_02585), galU (FIU95_04300).
D-Fructose <=> D-Fructose 6-phosphate. ATP + D-Fructose <=> ADP + D-Fructose 6-phosphate (R00760, EC 2.7.1.4). Catalysed by fructokinase: gmuE (FIU95_14230).
Sucrose <=> D-Fructose. Sucrose + H2O <=> D-Fructose + D-Glucose (R00801, EC 3.2.1.20, 3.2.1.26). Catalysed by alpha-glucosidase: malL (FIU95_18395); beta-fructofuranosidase: bfrA (FIU95_14215).
Links UDP-glucose and UDP-6-sulfoquinovose. UDP-glucose + Sulfite <=> UDP-6-sulfoquinovose + H2O (R05775, EC 3.13.1.1). Catalysed by UDP-sulfoquinovose synthase: FIU95_04755, fcl (FIU95_08270).
(S)-3-Methyl-2-oxopentanoic acid + Enzyme N6-(lipoyl)lysine <=> [Dihydrolipoyllysine-residue (2-methylpropanoyl)transferase] S-(2-methylbutanoyl)dihydrolipoyllysine + CO2 (R04225, EC 1.2.4.4). Catalysed by 2-oxoisovalerate dehydrogenase E1 component subunit alpha: pdhA (FIU95_20960); 2-oxoisovalerate dehydrogenase E1 component subunit beta: pdhB (FIU95_20955).
Episterol + 2 Ferrocytochrome b5 + Oxygen + 2 H+ <=> 5,7,24(28)-Ergostatrienol + 2 Ferricytochrome b5 + 2 H2O (R07505). Catalysed by Delta7-sterol 5-desaturase: FIU95_03565.
Enzyme N6-(dihydrolipoyl)lysine + NAD+ <=> Enzyme N6-(lipoyl)lysine + NADH + H+ (R07618, EC 1.8.1.4). Catalysed by dihydrolipoyl dehydrogenase: lpd.

## Other genes on the map
pdc (FIU95_19035): Pyruvate decarboxylase [K01568; EC 4.1.1.1]
plsX (FIU95_09025): Phosphate acyltransferase [K03621; EC 2.3.1.274]

## Modules complete in this genome
Valine/isoleucine biosynthesis, pyruvate => valine / 2-oxobutanoate => isoleucine (M00019)
Cysteine biosynthesis, serine => cysteine (M00021)
Shikimate pathway, phosphoenolpyruvate + erythrose-4P => chorismate (M00022)
Tryptophan biosynthesis, chorismate => tryptophan (M00023)
Histidine biosynthesis, PRPP => histidine (M00026)
Glyoxylate cycle (M00012)
Ubiquinone biosynthesis, prokaryotes, chorismate (+ polyprenyl-PP) => ubiquinol (M00117)
Pantothenate biosynthesis, valine/L-aspartate => pantothenate (M00119)
Heme biosynthesis, plants and bacteria, glutamate => heme (M00121)
Leucine biosynthesis, 2-oxoisovalerate => 2-oxoisocaproate (M00432)
Siroheme biosynthesis, glutamyl-tRNA => siroheme (M00846)
dTDP-L-Rha biosynthesis, Glc-1P => dTDP-L-Rha (M00793)
Aerobactin biosynthesis, lysine => aerobactin (M00918)

## Related pathways
Glycolysis / Gluconeogenesis; Citrate cycle (TCA cycle); Pentose phosphate pathway; Ascorbate and aldarate metabolism; Steroid biosynthesis; Ubiquinone and other terpenoid-quinone biosynthesis; Arginine biosynthesis; Purine metabolism; Alanine, aspartate and glutamate metabolism; Glycine, serine and threonine metabolism; Monobactam biosynthesis; Cysteine and methionine metabolism; Valine, leucine and isoleucine degradation; Valine, leucine and isoleucine biosynthesis; Lysine biosynthesis; Carbapenem biosynthesis; Histidine metabolism; Tryptophan metabolism; Phenylalanine, tyrosine and tryptophan biosynthesis; Novobiocin biosynthesis; Cyanoamino acid metabolism; Starch and sucrose metabolism; Streptomycin biosynthesis; Polyketide sugar unit biosynthesis; Acarbose and validamycin biosynthesis; Glycerophospholipid metabolism; alpha-Linolenic acid metabolism; Glyoxylate and dicarboxylate metabolism; Butanoate metabolism; Riboflavin metabolism; Pantothenate and CoA biosynthesis; Porphyrin metabolism; Terpenoid backbone biosynthesis; Biosynthesis of various other secondary metabolites; Biosynthesis of various plant secondary metabolites; Biosynthesis of enediyne antibiotics
